One subsystem of OptFlux repository model iLB1027_lipid, a genome-scale metabolic model of an organism that the file does not name: 1 reaction and 1 gene.
The model file names no subsystems; reactions are grouped by the subsystem or pathway that their identifiers have in BiGG, VMH, KEGG or MetaCyc, so a group may be only a fragment of its pathway.

1. glycerol-3-phosphate: acyl-coa acyltransferase C14:0, EC 2.3.1.15
   Glycerol 3-phosphate + Tetradecanoyl-CoA (C14:0) → 1-Tetradecanoyl-sn-glycerol-3-phosphate + CoA  (cytoplasm)
   Genes: G_300348

Subsystem: Lipid Metabolism